Automatically generated from KEGG database (sysbiomics/Limosilactobacillus_reuteri_KUB_AC5-GSMM): Cyanoamino acid metabolism
Organism: an organism or community that the file does not name
6 reactions and 3 genes.

1. 5,10-Methylenetetrahydrofolate:glycine hydroxymethyltransferase (R00945), EC 2.1.2.1
   H2O + Glycine + 5,10-Methylenetetrahydrofolate ⇌ L-Serine + Tetrahydrofolate  (system)
   Genes: LAR_0445
   Note: Included by getKEGGModelForOrganism (without HMMs)

2. R10030, EC 1.14.14.41
   (E)-2-Methylbutanal oxime ⇌ (Z)-2-Methylbutanal oxime  (system)
   Note: Included by getKEGGModelForOrganism (without HMMs). Spontaneous reaction

3. 2-methylpropanal-oxime cis-trans isomerase (R10034), EC 1.14.14.41
   (E)-2-Methylpropanal oxime ⇌ (Z)-2-Methylpropanal oxime  (system)
   Note: Included by getKEGGModelForOrganism (without HMMs). Spontaneous reaction

4. R10041, EC 1.14.14.44
   (E)-Phenylacetaldoxime ⇌ (Z)-Phenylacetaldehyde oxime  (system)
   Note: Included by getKEGGModelForOrganism (without HMMs). Spontaneous reaction

5. L-aspartate:ammonia ligase (AMP-forming) (R00483), EC 6.3.1.1, 6.3.5.4
   ATP + Ammonia + L-Aspartate ⇌ Diphosphate + AMP + L-Asparagine  (system)
   Genes: LAR_1767
   Note: Included by getKEGGModelForOrganism (without HMMs)

6. L-asparagine amidohydrolase (R00485), EC 3.5.1.1, 3.5.1.38, 3.5.5.4
   H2O + L-Asparagine ⇌ Ammonia + L-Aspartate  (system)
   Genes: LAR_1782
   Note: Included by getKEGGModelForOrganism (without HMMs)